89093.5 (emmamglass/ProbioticsAndWomensHealth): Selenocompound metabolism
Organism: Ignavigranum ruoffiae
6 reactions and 16 genes.
The model file names no subsystems; reactions are grouped by the subsystem or pathway that their identifiers have in BiGG, VMH, KEGG or MetaCyc, so a group may be only a fragment of its pathway.
The model names genes by KEGG entries, such as paci:A4V11_08525. These are probably homologs, not this organism's own genes.

- Selenocystathionine + H2O ⇌ Selenohomocysteine + NH3 + Pyruvate in the cytosol. Selenocystathionine L-homocysteine-lyase (deaminating) (EC 4.4.1.8), encoded by paci:A4V11_08525 or pmic:NW74_04345 or fpe:Ferpe_0257 or tta:Theth_1508.
- 5-Methyltetrahydropteroyltri-L-glutamate + Selenohomocysteine ⇌ Tetrahydropteroyltri-L-glutamate + Selenomethionine in the cytosol. 5-methyltetrahydropteroyltri-L-glutamate:L-selenohomocysteine Se-methyltransferase (EC 2.1.1.13, 2.1.1.14), encoded by daa:AKL17_2636.
- Selenomethionine + H2O ⇌ Methaneselenol + NH3 + 2-Oxobutyrate in the cytosol. Selenomethionine methanethiol-lyase (deaminating) (EC 4.4.1.1, 4.4.1.11), encoded by psor:RSJ16_10460.
- Methylselenic acid + 2 NADPH + 3 H+ ⇌ Methaneselenol + 2 H2O + 2 NADP in the cytosol. methaneselenol:NADP+ oxidoreductase (EC 1.8.1.9), encoded by cgd:CR3_1881 or abae:CL176_11435 or mkn:MKAN_27165 or mauu:NCTC10437_03774.
- Selenate + ATP ⇌ PPi + Adenylylselenate in the cytosol. ATP:selenate adenylyltransferase (EC 2.7.7.4), encoded by nmv:NITMOv2_0338 or fer:FNB15_04195 or ctyk:CTK_C12920 or rhz:RHPLAN_51790 or pmob:HG718_01310 or brk:CWS35_01960.
- Selenite + 3 NADPH + 4 H+ ⇌ Selenide + 3 H2O + 3 NADP in the cytosol. Hydrogen selenide:NADP+ oxidoreductase (EC 1.8.1.-, 1.8.1.9), encoded by cgd:CR3_1881 or abae:CL176_11435 or mkn:MKAN_27165 or mauu:NCTC10437_03774.